DP (cumbof/muODE): PWY-8189
Organism: an organism or community that the file does not name
4 reactions and 3 genes.

reaction | equation | compartment | EC | gene rule | PMID
L-Alanine:2-oxoglutarate aminotransferase | 2-Oxoglutarate + L-Alanine <-> Pyruvate + L-Glutamate | cytosol | 2.6.1.2 | DS996359_1_166 | -
pyruvate ferredoxin oxidoreductase | H+ + CO2 + Acetyl-CoA + 2 Reducedferredoxin <-> Pyruvate + CoA + 2 Oxidizedferredoxin | cytosol | 1.2.7.1 | - | -
PDH2 | 2 H+ + Pyruvate + CoA + FMN -> CO2 + Acetyl-CoA + FMNH2 | cytosol | 1.2.7.1 | - | -
2-oxobutanoate:ferredoxin 2-oxidoreductase (CoA-propionylating) | CoA + 2-Oxobutyrate + 2 Oxidizedferredoxin -> H+ + CO2 + Propionyl-CoA + 2 Reducedferredoxin | cytosol | 1.2.7.1 | DS996359_1_304 and DS996359_1_305 | -